Path2Models BMID000000142434: Benzoxazinoid biosynthesis
Organism: Propionibacterium acnes HL096PA1
1 reaction and 1 gene.
The model assigns no subsystems; reactions are grouped by the KEGG pathway of their KEGG reaction, so a group may be only a fragment of its pathway. Arrows are two-way because the pipeline did not curate directions.

1. (1S,2R)-1-C-(indol-3-yl)glycerol 3-phosphate D-glyceraldehyde-3-phosphate-lyase, EC 4.1.2.8, 4.2.1.20
   indole + D-glyceraldehyde 3-phosphate <=> (1S,2R)-1-C-(indol-3-yl)glycerol 3-phosphate(2-)  (intracellular)
   Genes: PAGK_1021